Metabolic pathways - Bacillus sp. BS34A (part 3 of 8)
KEGG pathway bacl01100
Organism: Bacillus sp. BS34A (Prokaryotes > Bacteria > Bacilli > Bacillus)
Genes are placed on KEGG's reference pathway by orthology. The organism may not use every step.

UDP-MurNAc biosynthesis, Fru-6P => UDP-MurNAc (module M00995, complete in this genome):
Step 1: D-Fructose 6-phosphate <=> D-Glucosamine 6-phosphate. L-Glutamine + D-Fructose 6-phosphate <=> L-Glutamate + D-Glucosamine 6-phosphate (R00768, EC 2.6.1.16). Catalysed by glutamine---fructose-6-phosphate transaminase (isomerizing): glmS (BS34A_02360).
Step 2: D-Glucosamine 6-phosphate <=> alpha-D-Glucosamine 1-phosphate. alpha-D-Glucosamine 1-phosphate <=> D-Glucosamine 6-phosphate (R02060, EC 5.4.2.10). Catalysed by phosphoglucosamine mutase: glmM (BS34A_02340).
Step 3: alpha-D-Glucosamine 1-phosphate <=> N-Acetyl-alpha-D-glucosamine 1-phosphate. Acetyl-CoA + alpha-D-Glucosamine 1-phosphate <=> CoA + N-Acetyl-alpha-D-glucosamine 1-phosphate (R05332, EC 2.3.1.157). Catalysed by bifunctional UDP-N-acetylglucosamine pyrophosphorylase / glucosamine-1-phosphate N-acetyltransferase: glmU (BS34A_00670).
Step 4: N-Acetyl-alpha-D-glucosamine 1-phosphate <=> UDP-N-acetyl-alpha-D-glucosamine. UTP + N-Acetyl-alpha-D-glucosamine 1-phosphate <=> Diphosphate + UDP-N-acetyl-alpha-D-glucosamine (R00416, EC 2.7.7.23). Catalysed by bifunctional UDP-N-acetylglucosamine pyrophosphorylase / glucosamine-1-phosphate N-acetyltransferase: glmU.
Step 5: UDP-N-acetyl-alpha-D-glucosamine <=> UDP-N-acetyl-3-(1-carboxyvinyl)-D-glucosamine. Phosphoenolpyruvate + UDP-N-acetyl-alpha-D-glucosamine <=> UDP-N-acetyl-3-(1-carboxyvinyl)-D-glucosamine + Orthophosphate (R00660, EC 2.5.1.7). Catalysed by UDP-N-acetylglucosamine 1-carboxyvinyltransferase: murAA (BS34A_39910), murAB (BS34A_40250).
Step 6: UDP-N-acetyl-3-(1-carboxyvinyl)-D-glucosamine <=> UDP-N-acetylmuramate. UDP-N-acetylmuramate + NAD+ <=> UDP-N-acetyl-3-(1-carboxyvinyl)-D-glucosamine + NADH + H+ (R03191, EC 1.3.1.98). Catalysed by UDP-N-acetylmuramate dehydrogenase: murB (BS34A_16850). Alternatively: UDP-N-acetylmuramate + NADP+ <=> UDP-N-acetyl-3-(1-carboxyvinyl)-D-glucosamine + NADPH + H+ (R03192, EC 1.3.1.98). Catalysed by UDP-N-acetylmuramate dehydrogenase: murB.

Methylcitrate cycle (module M00982, complete in this genome):
Step 1: Oxaloacetate + Propanoyl-CoA <=> 2-Methylcitrate. 2-Methylcitrate + CoA <=> Propanoyl-CoA + Oxaloacetate + H2O (R00931, EC 2.3.3.5). Catalysed by 2-methylcitrate synthase: citZ.
Step 2: 2-Methylcitrate <=> 2-Methyl-trans-aconitate. Reaction R11263. No gene is listed for this step.
Step 3: 2-Methyl-trans-aconitate <=> (Z)-But-2-ene-1,2,3-tricarboxylate. Reaction R11264. No gene is listed for this step.
Alternative to steps 2-3: 2-Methylcitrate <=> (Z)-But-2-ene-1,2,3-tricarboxylate. 2-Methylcitrate <=> (Z)-But-2-ene-1,2,3-tricarboxylate + H2O (R04424, EC 4.2.1.79). Catalysed by 2-methylcitrate dehydratase: prpD (BS34A_26490).
Step 4: (Z)-But-2-ene-1,2,3-tricarboxylate <=> (2S,3R)-3-Hydroxybutane-1,2,3-tricarboxylate. (2S,3R)-3-Hydroxybutane-1,2,3-tricarboxylate <=> (Z)-But-2-ene-1,2,3-tricarboxylate + H2O (R04425, EC 4.2.1.99). Catalysed by aconitate hydratase A / 2-methylisocitrate dehydratase: citB.
Step 5: (2S,3R)-3-Hydroxybutane-1,2,3-tricarboxylate <=> Succinate. (2S,3R)-3-Hydroxybutane-1,2,3-tricarboxylate <=> Pyruvate + Succinate (R00409, EC 4.1.3.30). Catalysed by methylisocitrate lyase: prpB (BS34A_26480).
Step 6: Succinate <=> Fumarate. Reaction R02164 (sdhA, sdhB, sdhC), as in step 8 of module M00009.
Step 7: Fumarate <=> (S)-Malate. Reaction R01082 (fumC), as in step 9 of module M00009.
Step 8: (S)-Malate <=> Oxaloacetate. Reaction R00342 (mdh), as in step 10 of module M00009.

Ornithine biosynthesis, glutamate => ornithine (module M00028, complete in this genome):
Step 1: L-Glutamate <=> N-Acetyl-L-glutamate. Acetyl-CoA + L-Glutamate <=> CoA + N-Acetyl-L-glutamate (R00259, EC 2.3.1.1). Catalysed by glutamate N-acetyltransferase / amino-acid N-acetyltransferase: argJ (BS34A_12370); N-acetylglutamate synthase: yobR_1 (BS34A_21150).
Step 2: N-Acetyl-L-glutamate <=> N-Acetyl-L-glutamate 5-phosphate. ATP + N-Acetyl-L-glutamate <=> ADP + N-Acetyl-L-glutamate 5-phosphate (R02649, EC 2.7.2.8). Catalysed by acetylglutamate kinase: argB (BS34A_12380).
Step 3: N-Acetyl-L-glutamate 5-phosphate <=> N-Acetyl-L-glutamate 5-semialdehyde. N-Acetyl-L-glutamate 5-semialdehyde + Orthophosphate + NADP+ <=> N-Acetyl-L-glutamate 5-phosphate + NADPH + H+ (R03443, EC 1.2.1.38). Catalysed by N-acetyl-gamma-glutamyl-phosphate reductase: argC (BS34A_12360).
Step 4: N-Acetyl-L-glutamate 5-semialdehyde <=> N-Acetylornithine. N-Acetylornithine + 2-Oxoglutarate <=> N-Acetyl-L-glutamate 5-semialdehyde + L-Glutamate (R02283, EC 2.6.1.11). Catalysed by acetylornithine/N-succinyldiaminopimelate aminotransferase: argD (BS34A_12390).
Step 5: N-Acetylornithine <=> L-Ornithine. N-Acetylornithine + H2O <=> Acetate + L-Ornithine (R00669, EC 3.5.1.16). Catalysed by acetylornithine deacetylase: yodQ (BS34A_21870). Alternatively: N-Acetylornithine + L-Glutamate <=> L-Ornithine + N-Acetyl-L-glutamate (R02282, EC 2.3.1.35). Catalysed by glutamate N-acetyltransferase / amino-acid N-acetyltransferase: argJ.

Cysteine biosynthesis, methionine => cysteine (module M00609, complete in this genome):
Step 1: L-Methionine <=> S-Adenosyl-L-methionine. Reaction R00177 (metK), as in step 1 of module M00034.
Step 2: S-Adenosyl-L-methionine <=> S-Adenosyl-L-homocysteine (R10404, EC 2.1.1.-). Catalysed by putative AdoMet-dependent methyltransferase: yrrT (BS34A_29760).
Step 3: S-Adenosyl-L-homocysteine <=> S-Ribosyl-L-homocysteine. S-Adenosyl-L-homocysteine + H2O <=> S-Ribosyl-L-homocysteine + Adenine (R00194, EC 3.2.2.9). Catalysed by adenosylhomocysteine nucleosidase: mtn.
Step 4: S-Ribosyl-L-homocysteine <=> L-Homocysteine. S-Ribosyl-L-homocysteine <=> (S)-4,5-Dihydroxypentane-2,3-dione + L-Homocysteine (R01291, EC 4.4.1.21). Catalysed by S-ribosylhomocysteine lyase: luxS (BS34A_33340).
Step 5: L-Homocysteine <=> L-Cystathionine. O-Acetyl-L-serine + L-Homocysteine <=> L-Cystathionine + Acetate (R10305, EC 2.5.1.134). Catalysed by cystathionine beta-synthase (O-acetyl-L-serine): mccA (BS34A_29740).
Step 6: L-Cystathionine <=> L-Cysteine. L-Cystathionine + H2O <=> L-Cysteine + Ammonia + 2-Oxobutanoate (R01001, EC 4.4.1.1). Catalysed by cystathionine gamma-lyase / homocysteine desulfhydrase: yrhB (BS34A_29730).

Bacilysin biosynthesis, prephenate => bacilysin (module M00787, complete in this genome):
Step 1: Prephenate <=> 3-[(4R)-4-Hydroxycyclohexa-1,5-dien-1-yl]-2-oxopropanoate. Prephenate <=> 3-[(4R)-4-Hydroxycyclohexa-1,5-dien-1-yl]-2-oxopropanoate + CO2 (R10934, EC 4.1.1.100). Catalysed by prephenate decarboxylase: bacA (BS34A_40920).
Step 2: 3-[(4R)-4-Hydroxycyclohexa-1,5-dien-1-yl]-2-oxopropanoate <=> 3-[(1E,4R)-4-Hydroxycyclohex-2-en-1-ylidene]-2-oxopropanoate (R11065, EC 5.3.3.19). Catalysed by 3-[(4R)-4-hydroxycyclohexa-1,5-dien-1-yl]-2-oxopropanoate isomerase: bacB (BS34A_40910).
Step 3: 3-[(1E,4R)-4-Hydroxycyclohex-2-en-1-ylidene]-2-oxopropanoate <=> (3E)-3-[(1R,5R,6S)-5-Hydroxy-7-oxabicyclo[4.1.0]heptan-2-ylidene]-2-oxopropanoate. Reaction R11066. No gene is listed for this step.
Step 4: (3E)-3-[(1R,5R,6S)-5-Hydroxy-7-oxabicyclo[4.1.0]heptan-2-ylidene]-2-oxopropanoate <=> 3-[(1R,2S,5R,6S)-5-Hydroxy-7-oxabicyclo[4.1.0]heptan-2-yl]-2-oxopropanoate. (3E)-3-[(1R,5R,6S)-5-Hydroxy-7-oxabicyclo[4.1.0]heptan-2-ylidene]-2-oxopropanoate + NADH + H+ <=> 3-[(1R,2S,5R,6S)-5-Hydroxy-7-oxabicyclo[4.1.0]heptan-2-yl]-2-oxopropanoate + NAD+ (R11067). Catalysed by bacilysin biosynthesis oxidoreductase BacG: ywfH (BS34A_40860).
Step 5: 3-[(1R,2S,5R,6S)-5-Hydroxy-7-oxabicyclo[4.1.0]heptan-2-yl]-2-oxopropanoate <=> L-Dihydroanticapsin. 3-[(1R,2S,5R,6S)-5-Hydroxy-7-oxabicyclo[4.1.0]heptan-2-yl]-2-oxopropanoate + L-Phenylalanine <=> L-Dihydroanticapsin + Phenylpyruvate (R11068). Catalysed by bacilysin biosynthesis transaminase BacF: ywfG (BS34A_40870).
Step 6: L-Dihydroanticapsin <=> L-Anticapsin. L-Dihydroanticapsin + NAD+ <=> L-Anticapsin + NADH + H+ (R10917, EC 1.1.1.385). Catalysed by dihydroanticapsin dehydrogenase: bacC (BS34A_40900).
Step 7: L-Anticapsin <=> Bacilysin. L-Anticapsin + L-Alanine + ATP <=> Bacilysin + Orthophosphate + ADP (R11064, EC 6.3.2.49). Catalysed by L-alanine-L-anticapsin ligase: bacD (BS34A_40890).

Pyrimidine deoxyribonucleotide biosynthesis, UDP => dTTP (module M00938, complete in this genome):
Step 1: UDP <=> dUDP. Reaction R02018 (nrdE, nrdEB_1, nrdEB_2, nrdF_1, nrdF_3), as in step 7 of module M00053.
Step 2: dUDP <=> dUTP. Reaction R02331 (ndk), as in step 8 of module M00053.
Step 3: dUTP <=> dUMP. dUTP + H2O <=> dUMP + Diphosphate (R02100, EC 3.6.1.23). Catalysed by dUTP diphosphatase: yncF (BS34A_19540), yosS (BS34A_22170).
Step 4: dUMP <=> dTMP. dUMP + 5,10-Methylenetetrahydrofolate <=> Dihydrofolate + dTMP (R02101, EC 2.1.1.45). Catalysed by thymidylate synthase: thyA_1 (BS34A_19580), thyA_2 (BS34A_24060).
Step 5: dTMP <=> dTDP. ATP + dTMP <=> ADP + dTDP (R02094, EC 2.7.4.9). Catalysed by dTMP kinase: tmk (BS34A_00450).
Step 6: dTDP <=> dTTP. ATP + dTDP <=> ADP + dTTP (R02093, EC 2.7.4.6). Catalysed by nucleoside-diphosphate kinase: ndk.

Adenine ribonucleotide degradation, AMP => Urate (module M00958, complete in this genome):
Step 1: AMP <=> IMP. Reaction R00181. No gene is listed for this step.
Step 2: IMP <=> Inosine. IMP + H2O <=> Inosine + Orthophosphate (R01126, EC 3.1.3.5). Catalysed by 5'-nucleotidase: yunD (BS34A_35330); 2',3'-cyclic-nucleotide 2'-phosphodiesterase / 3'-nucleotidase / 5'-nucleotidase: yfkN (BS34A_08800).
Step 3: From the substrate of step 1: AMP <=> Adenosine. AMP + H2O <=> Adenosine + Orthophosphate (R00183, EC 3.1.3.5). Catalysed by 5'-nucleotidase: yunD; 2',3'-cyclic-nucleotide 2'-phosphodiesterase / 3'-nucleotidase / 5'-nucleotidase: yfkN.
Step 4: Adenosine <=> Inosine. Adenosine + H2O <=> Inosine + Ammonia (R01560, EC 3.5.4.4). Catalysed by purine-nucleoside/S-methyl-5'-thioadenosine phosphorylase / adenosine deaminase: ylmD.
Step 5: Inosine <=> Hypoxanthine. Inosine + Orthophosphate <=> Hypoxanthine + alpha-D-Ribose 1-phosphate (R01863, EC 2.4.2.1). Catalysed by purine-nucleoside phosphorylase: pupG (BS34A_25810); purine-nucleoside phosphorylase: deoD (BS34A_21760); purine-nucleoside/S-methyl-5'-thioadenosine phosphorylase / adenosine deaminase: ylmD.
Step 6: Hypoxanthine <=> Xanthine. Hypoxanthine + NAD+ + H2O <=> Xanthine + NADH + H+ (R01768, EC 1.17.1.4). Catalysed by xanthine dehydrogenase molybdenum-binding subunit: pucD (BS34A_35440); xanthine dehydrogenase FAD-binding subunit: pucC (BS34A_35450); xanthine dehydrogenase iron-sulfur-binding subunit: pucE (BS34A_35430).
Step 7: Xanthine <=> Urate. Xanthine + NAD+ + H2O <=> Urate + NADH + H+ (R02103, EC 1.17.1.4). Catalysed by xanthine dehydrogenase molybdenum-binding subunit: pucD; xanthine dehydrogenase FAD-binding subunit: pucC; xanthine dehydrogenase iron-sulfur-binding subunit: pucE.

Guanine ribonucleotide biosynthesis, IMP => GDP,GTP (module M00050, complete in this genome):
Step 1: IMP <=> Xanthosine 5'-phosphate. IMP + NAD+ + H2O <=> Xanthosine 5'-phosphate + NADH + H+ (R01130, EC 1.1.1.205). Catalysed by IMP dehydrogenase: guaB (BS34A_00150).
Step 2: Xanthosine 5'-phosphate <=> GMP. ATP + Xanthosine 5'-phosphate + Ammonia <=> AMP + Diphosphate + GMP (R01230, EC 6.3.5.2). Catalysed by GMP synthase (glutamine-hydrolysing): guaA (BS34A_07290). Alternatively: ATP + Xanthosine 5'-phosphate + L-Glutamine + H2O <=> AMP + Diphosphate + GMP + L-Glutamate (R01231, EC 6.3.5.2). Catalysed by GMP synthase (glutamine-hydrolysing): guaA.
Step 3: GMP <=> GDP. ATP + GMP <=> ADP + GDP (R00332, EC 2.7.4.8). Catalysed by guanylate kinase: gmk (BS34A_17370).
Step 4: GDP <=> GTP. ATP + GDP <=> ADP + GTP (R00330, EC 2.7.4.6). Catalysed by nucleoside-diphosphate kinase: ndk.

Pyrimidine ribonucleotide biosynthesis, UMP => UDP/UTP,CDP/CTP (module M00052, complete in this genome):
Step 1: UMP <=> UDP. ATP + UMP <=> ADP + UDP (R00158, EC 2.7.4.22). Catalysed by uridylate kinase: pyrH (BS34A_18190).
Step 2: UDP <=> UTP. ATP + UDP <=> ADP + UTP (R00156, EC 2.7.4.6). Catalysed by nucleoside-diphosphate kinase: ndk.
Step 3: UTP <=> CTP. ATP + UTP + Ammonia <=> ADP + Orthophosphate + CTP (R00571, EC 6.3.4.2). Catalysed by CTP synthase: pyrG (BS34A_40300). Alternatively: ATP + UTP + L-Glutamine + H2O <=> ADP + Orthophosphate + CTP + L-Glutamate (R00573, EC 6.3.4.2). Catalysed by CTP synthase: pyrG.
Step 4: CTP <=> CDP. ATP + CDP <=> ADP + CTP (R00570, EC 2.7.4.6). Catalysed by nucleoside-diphosphate kinase: ndk.

NAD biosynthesis, aspartate => quinolinate => NAD (module M00115, complete in this genome):
Step 1: L-Aspartate <=> Iminoaspartate. L-Aspartate + Oxygen <=> Iminoaspartate + Hydrogen peroxide (R00481, EC 1.4.3.16). Catalysed by L-aspartate oxidase: nadB (BS34A_30410).
Step 2: Iminoaspartate <=> Quinolinate. Quinolinate + 2 H2O + Orthophosphate <=> Iminoaspartate + Glycerone phosphate (R04292, EC 2.5.1.72). Catalysed by quinolinate synthase: nadA (BS34A_30390).
Step 3: Quinolinate <=> Nicotinate D-ribonucleotide. Nicotinate D-ribonucleotide + Diphosphate + CO2 <=> Quinolinate + 5-Phospho-alpha-D-ribose 1-diphosphate (R03348, EC 2.4.2.19). Catalysed by nicotinate-nucleotide pyrophosphorylase (carboxylating): nadC (BS34A_30400).
Step 4: Nicotinate D-ribonucleotide <=> Deamino-NAD+. ATP + Nicotinate D-ribonucleotide <=> Diphosphate + Deamino-NAD+ (R03005, EC 2.7.7.18). Catalysed by nicotinate-nucleotide adenylyltransferase: nadD (BS34A_28080).
Step 5: Deamino-NAD+ <=> NAD+. ATP + Deamino-NAD+ + Ammonia <=> AMP + Diphosphate + NAD+ (R00189, EC 6.3.1.5). Catalysed by NAD+ synthase: nadE (BS34A_03680).

Pantothenate biosynthesis, valine/L-aspartate => pantothenate (module M00119, complete in this genome):
Step 1: L-Valine <=> 3-Methyl-2-oxobutanoic acid. Reaction R01214 (ybgE, ywaA), as in step 5 of module M00019.
Step 2: 3-Methyl-2-oxobutanoic acid <=> 2-Dehydropantoate. 5,10-Methylenetetrahydrofolate + 3-Methyl-2-oxobutanoic acid + H2O <=> Tetrahydrofolate + 2-Dehydropantoate (R01226, EC 2.1.2.11). Catalysed by 3-methyl-2-oxobutanoate hydroxymethyltransferase: panB (BS34A_24710).
Step 3: 2-Dehydropantoate <=> (R)-Pantoate. (R)-Pantoate + NADP+ <=> 2-Dehydropantoate + NADPH + H+ (R02472, EC 1.1.1.169). Catalysed by 2-dehydropantoate 2-reductase: ykpB (BS34A_16030), ylbQ (BS34A_16730).
Step 4: New starting compound: L-Aspartate <=> beta-Alanine. L-Aspartate <=> beta-Alanine + CO2 (R00489, EC 4.1.1.11). Catalysed by aspartate 1-decarboxylase: panD (BS34A_24690).
Step 5: (R)-Pantoate + beta-Alanine <=> Pantothenate. ATP + (R)-Pantoate + beta-Alanine <=> AMP + Diphosphate + Pantothenate (R02473, EC 6.3.2.1). Catalysed by pantoate--beta-alanine ligase: panC (BS34A_24700).

Coenzyme A biosynthesis, pantothenate => CoA (module M00120, complete in this genome):
Step 1: Pantothenate <=> D-4'-Phosphopantothenate. ATP + Pantothenate <=> ADP + D-4'-Phosphopantothenate (R03018, EC 2.7.1.33). Catalysed by type I pantothenate kinase: coaA (BS34A_26100); type III pantothenate kinase: coaX (BS34A_00890).
Step 2: D-4'-Phosphopantothenate <=> (R)-4'-Phosphopantothenoyl-L-cysteine. CTP + D-4'-Phosphopantothenate + L-Cysteine <=> CMP + Diphosphate + (R)-4'-Phosphopantothenoyl-L-cysteine (R04231, EC 6.3.2.5). Catalysed by phosphopantothenoylcysteine decarboxylase / phosphopantothenate---cysteine ligase: coaBC (BS34A_17390).
Step 3: (R)-4'-Phosphopantothenoyl-L-cysteine <=> Pantetheine 4'-phosphate. (R)-4'-Phosphopantothenoyl-L-cysteine <=> Pantetheine 4'-phosphate + CO2 (R03269, EC 4.1.1.36). Catalysed by phosphopantothenoylcysteine decarboxylase / phosphopantothenate---cysteine ligase: coaBC.
Step 4: Pantetheine 4'-phosphate <=> Dephospho-CoA. ATP + Pantetheine 4'-phosphate <=> Diphosphate + Dephospho-CoA (R03035, EC 2.7.7.3). Catalysed by pantetheine-phosphate adenylyltransferase: coaD (BS34A_16630).
Step 5: Dephospho-CoA <=> CoA. ATP + Dephospho-CoA <=> ADP + CoA (R00130, EC 2.7.1.24). Catalysed by dephospho-CoA kinase: coaE (BS34A_31690).

Biotin biosynthesis, pimeloyl-ACP/CoA => biotin (module M00123, complete in this genome):
Step 1: Pimeloyl-[acyl-carrier protein] <=> 8-Amino-7-oxononanoate. Pimeloyl-[acyl-carrier protein] + L-Alanine <=> 8-Amino-7-oxononanoate + Acyl-carrier protein + CO2 (R10124, EC 2.3.1.47). Catalysed by 8-amino-7-oxononanoate synthase: bioF (BS34A_32860).
Step 2: New starting compound: Pimeloyl-CoA <=> 8-Amino-7-oxononanoate. Pimeloyl-CoA + L-Alanine <=> 8-Amino-7-oxononanoate + CoA + CO2 (R03210, EC 2.3.1.47). Catalysed by 8-amino-7-oxononanoate synthase: bioF.
Step 3: 8-Amino-7-oxononanoate <=> 7,8-Diaminononanoate. Reaction R03231. No gene is listed for this step.
Alternative to step 3: 8-Amino-7-oxononanoate <=> 7,8-Diaminononanoate. L-Lysine + 8-Amino-7-oxononanoate <=> L-2-Aminoadipate 6-semialdehyde + 7,8-Diaminononanoate (R10699, EC 2.6.1.105). Catalysed by lysine---8-amino-7-oxononanoate aminotransferase: bioA (BS34A_32870).
Step 4: 7,8-Diaminononanoate <=> Dethiobiotin. ATP + 7,8-Diaminononanoate + CO2 <=> ADP + Orthophosphate + Dethiobiotin (R03182, EC 6.3.3.3). Catalysed by dethiobiotin synthetase: bioD (BS34A_32850).
Step 5: Dethiobiotin <=> Biotin. Dethiobiotin + Sulfur donor + 2 S-Adenosyl-L-methionine + 2 e- + 2 H+ <=> Biotin + 2 L-Methionine + 2 5'-Deoxyadenosine (R01078, EC 2.8.1.6). Catalysed by biotin synthase: bioB (BS34A_32840).

Galacturonate degradation, bacteria, galacturonate => pyruvate + glyceraldehyde-3P (module M00631, complete in this genome):
Step 1: D-Galacturonate <=> D-Tagaturonate (R01983, EC 5.3.1.12). Catalysed by glucuronate isomerase: uxaC (BS34A_13620).
Step 2: D-Tagaturonate <=> D-Altronate. D-Altronate + NAD+ <=> D-Tagaturonate + NADH + H+ (R02555, EC 1.1.1.58). Catalysed by tagaturonate reductase: uxaB (BS34A_13700).
Step 3: D-Altronate <=> 2-Dehydro-3-deoxy-D-gluconate. D-Altronate <=> 2-Dehydro-3-deoxy-D-gluconate + H2O (R01540, EC 4.2.1.7). Catalysed by altronate hydrolase: uxaA (BS34A_13710).
Step 4: 2-Dehydro-3-deoxy-D-gluconate <=> 2-Dehydro-3-deoxy-6-phospho-D-gluconate. ATP + 2-Dehydro-3-deoxy-D-gluconate <=> ADP + 2-Dehydro-3-deoxy-6-phospho-D-gluconate (R01541, EC 2.7.1.45). Catalysed by 2-dehydro-3-deoxygluconokinase: kdgK (BS34A_24380).
Step 5: 2-Dehydro-3-deoxy-6-phospho-D-gluconate <=> Pyruvate + D-Glyceraldehyde 3-phosphate. 2-Dehydro-3-deoxy-6-phospho-D-gluconate <=> D-Glyceraldehyde 3-phosphate + Pyruvate (R05605, EC 4.1.2.14). Catalysed by 2-dehydro-3-deoxyphosphogluconate aldolase / (4S)-4-hydroxy-2-oxoglutarate aldolase: kdgA (BS34A_24370).

Glycogen biosynthesis, glucose-1P => glycogen/starch (module M00854, complete in this genome):
Step 1: D-Glucose 1-phosphate <=> UDP-glucose. UTP + D-Glucose 1-phosphate <=> Diphosphate + UDP-glucose (R00289, EC 2.7.7.9). Catalysed by UTP--glucose-1-phosphate uridylyltransferase: yngB (BS34A_20140), ytdA (BS34A_33510), gtaB_1 (BS34A_38780), gtaB_2 (BS34A_38820).
Step 2: UDP-glucose <=> Amylose. UDP-glucose + Amylose <=> UDP + Amylose (R00292, EC 2.4.1.11). Catalysed by glycogen synthase: yqgM (BS34A_27320).
Step 3: From the substrate of step 1: D-Glucose 1-phosphate <=> ADP-glucose. ATP + D-Glucose 1-phosphate <=> Diphosphate + ADP-glucose (R00948, EC 2.7.7.27). Catalysed by glucose-1-phosphate adenylyltransferase: glgD (BS34A_33620), glgC (BS34A_33630).
Step 4: ADP-glucose <=> Amylose. ADP-glucose + Amylose <=> ADP + Amylose (R02421, EC 2.4.1.21). Catalysed by starch synthase: glgA (BS34A_33610).
Step 5: Amylose <=> Starch (R02110, EC 2.4.1.18). Catalysed by 1,4-alpha-glucan branching enzyme: glgB (BS34A_33640).

Molybdenum cofactor biosynthesis, GTP => molybdenum cofactor (module M00880, complete in this genome):
Step 1: GTP <=> (8S)-3',8-Cyclo-7,8-dihydroguanosine 5'-triphosphate. GTP + S-Adenosyl-L-methionine + Reduced acceptor <=> (8S)-3',8-Cyclo-7,8-dihydroguanosine 5'-triphosphate + 5'-Deoxyadenosine + L-Methionine + Acceptor (R09394, EC 4.1.99.22). Catalysed by GTP 3',8-cyclase: moaA (BS34A_39840).
Step 2: (8S)-3',8-Cyclo-7,8-dihydroguanosine 5'-triphosphate <=> Precursor Z. (8S)-3',8-Cyclo-7,8-dihydroguanosine 5'-triphosphate + H2O <=> Precursor Z + Diphosphate (R11372, EC 4.6.1.17). Catalysed by cyclic pyranopterin monophosphate synthase: moaC (BS34A_06900).
Step 3: Precursor Z <=> Molybdopterin. Precursor Z + 2 Thiocarboxy-[sulfur-carrier protein] <=> Molybdopterin + 2 Sulfur-carrier protein (R09395, EC 2.8.1.12). Catalysed by molybdopterin synthase catalytic subunit: moaE (BS34A_15890).
Step 4: Molybdopterin <=> Adenylated molybdopterin. ATP + Molybdopterin <=> Diphosphate + Adenylated molybdopterin (R09726, EC 2.7.7.75). Catalysed by molybdopterin adenylyltransferase: moaB (BS34A_32110).
Step 5: Adenylated molybdopterin <=> Molybdoenzyme molybdenum cofactor. Adenylated molybdopterin + Molybdate <=> Molybdoenzyme molybdenum cofactor + AMP + H2O (R09735, EC 2.10.1.1). Catalysed by molybdopterin molybdotransferase: moeA (BS34A_15870).

Adenine ribonucleotide biosynthesis, IMP => ADP,ATP (module M00049, complete in this genome):
Step 1: IMP <=> N6-(1,2-Dicarboxyethyl)-AMP. GTP + IMP + L-Aspartate <=> GDP + Orthophosphate + N6-(1,2-Dicarboxyethyl)-AMP (R01135, EC 6.3.4.4). Catalysed by adenylosuccinate synthase: purA (BS34A_43760).
Step 2: N6-(1,2-Dicarboxyethyl)-AMP <=> AMP. N6-(1,2-Dicarboxyethyl)-AMP <=> Fumarate + AMP (R01083, EC 4.3.2.2). Catalysed by adenylosuccinate lyase: purB.
Step 3: AMP <=> ADP. ATP + AMP <=> 2 ADP (R00127, EC 2.7.4.3). Catalysed by adenylate kinase: adk (BS34A_01720).
Step 4: ADP <=> ATP. ATP + NDP <=> ADP + Nucleoside triphosphate (R00331, EC 2.7.4.6). Catalysed by nucleoside-diphosphate kinase: ndk.

Polyamine biosynthesis, arginine => agmatine => putrescine => spermidine (module M00133, complete in this genome):
Step 1: L-Arginine <=> Agmatine. L-Arginine <=> Agmatine + CO2 (R00566, EC 4.1.1.19). Catalysed by arginine decarboxylase: speA_2 (BS34A_16230).
Step 2: Agmatine <=> Putrescine. Agmatine + H2O <=> Putrescine + Urea (R01157, EC 3.5.3.11). Catalysed by agmatinase: speB (BS34A_40630).
Step 3: New starting compound: S-Adenosyl-L-methionine <=> S-Adenosylmethioninamine. Reaction R00178 (speD), as in step 2 of module M00034.
Step 4: S-Adenosylmethioninamine + Putrescine <=> Spermidine. Reaction R01920 (speE), as in step 3 of module M00034.

Formaldehyde assimilation, ribulose monophosphate pathway (module M00345, complete in this genome):
Step 1: D-Ribulose 5-phosphate + Formaldehyde <=> D-arabino-Hex-3-ulose 6-phosphate (R05338, EC 4.1.2.43). Catalysed by 3-hexulose-6-phosphate synthase: hxlA (BS34A_04030).
Step 2: D-arabino-Hex-3-ulose 6-phosphate <=> D-Fructose 6-phosphate (R05339, EC 5.3.1.27). Catalysed by 6-phospho-3-hexuloisomerase: hxlB (BS34A_04020).
Step 3: D-Fructose 6-phosphate <=> D-Fructose 1,6-bisphosphate. Reaction R00756 (pfkA), as in step 3 of module M00001.
Step 4: D-Fructose 1,6-bisphosphate <=> D-Glyceraldehyde 3-phosphate. Reaction R01068 (fbaA), as in step 4 of module M00001.

Histidine degradation, histidine => N-formiminoglutamate => glutamate (module M00045, complete in this genome):
Step 1: L-Histidine <=> Urocanate. L-Histidine <=> Urocanate + Ammonia (R01168, EC 4.3.1.3). Catalysed by histidine ammonia-lyase: hutH (BS34A_42610).
Step 2: Urocanate <=> 4-Imidazolone-5-propanoate. 4-Imidazolone-5-propanoate <=> Urocanate + H2O (R02914, EC 4.2.1.49). Catalysed by urocanate hydratase: hutU (BS34A_42620).
Step 3: 4-Imidazolone-5-propanoate <=> N-Formimino-L-glutamate. 4-Imidazolone-5-propanoate + H2O <=> N-Formimino-L-glutamate (R02288, EC 3.5.2.7). Catalysed by imidazolonepropionase: hutI (BS34A_42630).
Step 4: N-Formimino-L-glutamate <=> N-Formyl-L-glutamate. Reaction R02286. No gene is listed for this step.
Step 5: N-Formyl-L-glutamate <=> L-Glutamate. Reaction R00525. No gene is listed for this step.
Alternative to steps 4-5: N-Formimino-L-glutamate <=> L-Glutamate. N-Formimino-L-glutamate + H2O <=> L-Glutamate + Formamide (R02285, EC 3.5.3.8). Catalysed by formiminoglutamase: hutG (BS34A_42640).

Assimilatory sulfate reduction, sulfate => H2S (module M00176, complete in this genome):
Step 1: Sulfate <=> Adenylyl sulfate. ATP + Sulfate <=> Diphosphate + Adenylyl sulfate (R00529, EC 2.7.7.4). Catalysed by sulfate adenylyltransferase: sat_1 (BS34A_12060), sat_2 (BS34A_17280).
Step 2: Adenylyl sulfate <=> 3'-Phosphoadenylyl sulfate. ATP + Adenylyl sulfate <=> ADP + 3'-Phosphoadenylyl sulfate (R00509, EC 2.7.1.25). Catalysed by adenylylsulfate kinase: yisZ (BS34A_12050), cysC (BS34A_17290).
Step 3: 3'-Phosphoadenylyl sulfate <=> Sulfite. Thioredoxin + 3'-Phosphoadenylyl sulfate <=> Thioredoxin disulfide + Sulfite + Adenosine 3',5'-bisphosphate (R02021, EC 1.8.4.8). Catalysed by phosphoadenosine phosphosulfate reductase: yitB (BS34A_12070), cysH (BS34A_17260).
Step 4: Sulfite <=> Hydrogen sulfide. Hydrogen sulfide + 3 NADP+ + 3 H2O <=> Sulfite + 3 NADPH + 3 H+ (R00858, EC 1.8.1.2). Catalysed by sulfite reductase (NADPH) flavoprotein alpha-component: cysJ (BS34A_36500); sulfite reductase (NADPH) hemoprotein beta-component: yvgQ (BS34A_36490).

Betaine biosynthesis, choline => betaine (module M00555, complete in this genome):
Step 1: Choline <=> Betaine aldehyde. Choline + NAD+ <=> Betaine aldehyde + NADH + H+ (R08557, EC 1.1.1.1). Catalysed by choline dehydrogenase: gbsB (BS34A_33970). Alternatively: Choline + NADP+ <=> Betaine aldehyde + NADPH + H+ (R08558, EC 1.1.1.1). Catalysed by choline dehydrogenase: gbsB.
Step 2: Betaine aldehyde <=> Betaine. Betaine aldehyde + NAD+ + H2O <=> Betaine + NADH + 2 H+ (R02565, EC 1.2.1.8). Catalysed by betaine-aldehyde dehydrogenase: gbsA (BS34A_33980). Alternatively: Betaine aldehyde + NADP+ + H2O <=> Betaine + NADPH + 2 H+ (R02566, EC 1.2.1.8). Catalysed by betaine-aldehyde dehydrogenase: gbsA.

Glycine cleavage system (module M00621, complete in this genome):
Step 1: Glycine + Lipoylprotein <=> [Protein]-S8-aminomethyldihydrolipoyllysine + CO2 (R03425, EC 1.4.4.2). Catalysed by glycine cleavage system P protein (glycine dehydrogenase) subunit 1: gcvPA (BS34A_26940); glycine cleavage system P protein (glycine dehydrogenase) subunit 2: gcvPB (BS34A_26930).
Step 2: [Protein]-S8-aminomethyldihydrolipoyllysine + Tetrahydrofolate <=> Dihydrolipoylprotein + 5,10-Methylenetetrahydrofolate + Ammonia (R04125, EC 2.1.2.10). Catalysed by glycine cleavage system T protein (aminomethyltransferase): gcvT (BS34A_26950).
Step 3: Dihydrolipoylprotein <=> Lipoylprotein. Dihydrolipoylprotein + NAD+ <=> Lipoylprotein + NADH + H+ (R03815, EC 1.8.1.4). Catalysed by dihydrolipoyl dehydrogenase: acoL, pdhD, lpdV.
Step 4: From the substrate of step 2: Glycine + Tetrahydrofolate <=> Ammonia + 5,10-Methylenetetrahydrofolate. Glycine + Tetrahydrofolate + NAD+ <=> 5,10-Methylenetetrahydrofolate + Ammonia + CO2 + NADH + H+ (R01221, EC 1.4.1.27). Catalysed by glycine cleavage system P protein (glycine dehydrogenase) subunit 1: gcvPA; glycine cleavage system P protein (glycine dehydrogenase) subunit 2: gcvPB; dihydrolipoyl dehydrogenase: acoL, pdhD, lpdV; glycine cleavage system T protein (aminomethyltransferase): gcvT; glycine cleavage system H protein: yusH (BS34A_35780).

Galactose degradation, Leloir pathway, galactose => alpha-D-glucose-1P (module M00632, complete in this genome):
Step 1: D-Galactose <=> alpha-D-Galactose (R10619, EC 5.1.3.3). Catalysed by aldose 1-epimerase: yoxA (BS34A_20340).
Step 2: alpha-D-Galactose <=> alpha-D-Galactose 1-phosphate. ATP + alpha-D-Galactose <=> ADP + alpha-D-Galactose 1-phosphate (R01092, EC 2.7.1.6). Catalysed by galactokinase: galK (BS34A_41380).
Step 3: alpha-D-Galactose 1-phosphate + UDP-glucose <=> UDP-alpha-D-galactose + D-Glucose 1-phosphate. UDP-glucose + alpha-D-Galactose 1-phosphate <=> D-Glucose 1-phosphate + UDP-alpha-D-galactose (R00955, EC 2.7.7.12). Catalysed by UDPglucose--hexose-1-phosphate uridylyltransferase: galT (BS34A_41370).
Step 4: UDP-alpha-D-galactose <=> UDP-glucose. UDP-glucose <=> UDP-alpha-D-galactose (R00291, EC 5.1.3.2). Catalysed by UDP-glucose 4-epimerase: galE (BS34A_42080).

Leucine biosynthesis, 2-oxoisovalerate => 2-oxoisocaproate (module M00432, complete in this genome):
Step 1: 3-Methyl-2-oxobutanoic acid + Acetyl-CoA <=> alpha-Isopropylmalate. alpha-Isopropylmalate + CoA <=> Acetyl-CoA + 3-Methyl-2-oxobutanoic acid + H2O (R01213, EC 2.3.3.13). Catalysed by 2-isopropylmalate synthase: leuA (BS34A_30850).
Step 2: alpha-Isopropylmalate => (2R,3S)-3-Isopropylmalate. alpha-Isopropylmalate <=> 2-Isopropylmaleate + H2O (R03968, EC 4.2.1.33). Catalysed by 3-isopropylmalate/(R)-2-methylmalate dehydratase large subunit: leuC (BS34A_30830); 3-isopropylmalate/(R)-2-methylmalate dehydratase small subunit: leuD (BS34A_30820). Then: (2R,3S)-3-Isopropylmalate <=> 2-Isopropylmaleate + H2O (R04001, EC 4.2.1.33). Catalysed by 3-isopropylmalate/(R)-2-methylmalate dehydratase large subunit: leuC; 3-isopropylmalate/(R)-2-methylmalate dehydratase small subunit: leuD.
Step 3: (2R,3S)-3-Isopropylmalate <=> 4-Methyl-2-oxopentanoate. (2R,3S)-3-Isopropylmalate + NAD+ <=> (2S)-2-Isopropyl-3-oxosuccinate + NADH + H+ (R04426, EC 1.1.1.85). Catalysed by 3-isopropylmalate dehydrogenase: leuB (BS34A_30840). Then: 4-Methyl-2-oxopentanoate + CO2 <=> (2S)-2-Isopropyl-3-oxosuccinate (R01652). Non-enzymatic.

Fatty acid biosynthesis, initiation (module M00082, complete in this genome):
Step 1: Acetyl-CoA <=> Malonyl-CoA. ATP + Acetyl-CoA + HCO3- <=> ADP + Orthophosphate + Malonyl-CoA (R00742, EC 6.4.1.2). Catalysed by acetyl-CoA carboxylase, biotin carboxylase subunit: yngH (BS34A_20210), accC (BS34A_26720); acetyl-CoA carboxylase carboxyl transferase subunit alpha: accA (BS34A_31830); acetyl-CoA carboxylase carboxyl transferase subunit beta: accD (BS34A_31840); acetyl-CoA carboxylase biotin carboxyl carrier protein: yngHB (BS34A_20200), accB (BS34A_26730).
Step 2: Malonyl-CoA <=> Malonyl-[acyl-carrier protein]. Malonyl-CoA + Acyl-carrier protein <=> CoA + Malonyl-[acyl-carrier protein] (R01626, EC 2.3.1.39). Catalysed by [acyl-carrier-protein] S-malonyltransferase: fabD (BS34A_17580).
Step 3: From the substrate of step 1: Acetyl-CoA <=> Acetyl-[acyl-carrier protein]. Reaction R01624. No gene is listed for this step.
Step 4: Acetyl-[acyl-carrier protein] + Malonyl-[acyl-carrier protein] <=> Acetoacetyl-[acp]. Reaction R04355 (fabF), as in step 1 of module M00083.
Alternative to steps 3-4: Acetyl-CoA + Malonyl-[acyl-carrier protein] <=> Acetoacetyl-[acp]. Acetyl-CoA + Malonyl-[acyl-carrier protein] <=> Acetoacetyl-[acp] + CoA + CO2 (R10707, EC 2.3.1.180). Catalysed by 3-oxoacyl-[acyl-carrier-protein] synthase III: fabHB (BS34A_11330), fabHA (BS34A_12500).

dTDP-L-Rha biosynthesis, Glc-1P => dTDP-L-Rha (module M00793, complete in this genome):
Step 1: D-Glucose 1-phosphate <=> dTDP-glucose. dTTP + D-Glucose 1-phosphate <=> Diphosphate + dTDP-glucose (R02328, EC 2.7.7.24). Catalysed by glucose-1-phosphate thymidylyltransferase: spsI (BS34A_41020).
Step 2: dTDP-glucose <=> dTDP-4-oxo-6-deoxy-D-glucose. dTDP-glucose <=> dTDP-4-oxo-6-deoxy-D-glucose + H2O (R06513, EC 4.2.1.46). Catalysed by dTDP-glucose 4,6-dehydratase: spsJ (BS34A_41010).
Step 3: dTDP-4-oxo-6-deoxy-D-glucose <=> dTDP-4-dehydro-beta-L-rhamnose (R06514, EC 5.1.3.13). Catalysed by dTDP-4-dehydrorhamnose 3,5-epimerase: spsL (BS34A_40990).
